A KEGG organism pathway
Organism: Spongiibacter taiwanensis (Prokaryotes > Bacteria > other Gammaproteobacteria > Spongiibacter)
Derived from the reference map by orthology, which does not show that the pathway is active here.
Only part of this genome's gene assignments is listed here.

Reaction sequence 1
1. D-Fructose 6-phosphate => D-Glucosamine 6-phosphate. L-Glutamine + D-Fructose 6-phosphate <=> L-Glutamate + D-Glucosamine 6-phosphate (R00768, EC 2.6.1.16). Catalysed by glutamine---fructose-6-phosphate transaminase (isomerizing): glmS (NCG89_09865), glmS (NCG89_12085).
2. D-Glucosamine 6-phosphate => alpha-D-Glucosamine 1-phosphate. alpha-D-Glucosamine 1-phosphate <=> D-Glucosamine 6-phosphate (R02060, EC 5.4.2.10). Catalysed by phosphoglucosamine mutase: glmM (NCG89_12825).
3. alpha-D-Glucosamine 1-phosphate => N-Acetyl-alpha-D-glucosamine 1-phosphate. Acetyl-CoA + alpha-D-Glucosamine 1-phosphate <=> CoA + N-Acetyl-alpha-D-glucosamine 1-phosphate (R05332, EC 2.3.1.157). Catalysed by bifunctional UDP-N-acetylglucosamine pyrophosphorylase / glucosamine-1-phosphate N-acetyltransferase: glmU (NCG89_09860).
4. N-Acetyl-alpha-D-glucosamine 1-phosphate => UDP-N-acetyl-alpha-D-glucosamine. UTP + N-Acetyl-alpha-D-glucosamine 1-phosphate <=> Diphosphate + UDP-N-acetyl-alpha-D-glucosamine (R00416, EC 2.7.7.23). Catalysed by bifunctional UDP-N-acetylglucosamine pyrophosphorylase / glucosamine-1-phosphate N-acetyltransferase: glmU.
5. UDP-N-acetyl-alpha-D-glucosamine => UDP-N-acetyl-3-(1-carboxyvinyl)-D-glucosamine. Phosphoenolpyruvate + UDP-N-acetyl-alpha-D-glucosamine <=> UDP-N-acetyl-3-(1-carboxyvinyl)-D-glucosamine + Orthophosphate (R00660, EC 2.5.1.7). Catalysed by UDP-N-acetylglucosamine 1-carboxyvinyltransferase: murA (NCG89_05870).
6. UDP-N-acetyl-3-(1-carboxyvinyl)-D-glucosamine => UDP-N-acetylmuramate. UDP-N-acetylmuramate + NAD+ <=> UDP-N-acetyl-3-(1-carboxyvinyl)-D-glucosamine + NADH + H+ (R03191, EC 1.3.1.98). Catalysed by UDP-N-acetylmuramate dehydrogenase: murB (NCG89_01685). Alternatively: UDP-N-acetylmuramate + NADP+ <=> UDP-N-acetyl-3-(1-carboxyvinyl)-D-glucosamine + NADPH + H+ (R03192, EC 1.3.1.98). Catalysed by UDP-N-acetylmuramate dehydrogenase: murB.

Reaction sequence 2
1. D-Ribulose 5-phosphate => D-Arabinose 5-phosphate. D-Arabinose 5-phosphate <=> D-Ribulose 5-phosphate (R01530, EC 5.3.1.13). Catalysed by arabinose-5-phosphate isomerase: NCG89_05885.
2. D-Arabinose 5-phosphate => 3-Deoxy-D-manno-octulosonate 8-phosphate. 3-Deoxy-D-manno-octulosonate 8-phosphate + Orthophosphate <=> Phosphoenolpyruvate + D-Arabinose 5-phosphate + H2O (R03254, EC 2.5.1.55). Catalysed by 2-dehydro-3-deoxyphosphooctonate aldolase (KDO 8-P synthase): kdsA (NCG89_02220).
3. 3-Deoxy-D-manno-octulosonate 8-phosphate => 3-Deoxy-D-manno-octulosonate. 3-Deoxy-D-manno-octulosonate 8-phosphate + H2O <=> 3-Deoxy-D-manno-octulosonate + Orthophosphate (R03350, EC 3.1.3.45). Catalysed by 3-deoxy-D-manno-octulosonate 8-phosphate phosphatase (KDO 8-P phosphatase): NCG89_05890.
4. 3-Deoxy-D-manno-octulosonate => CMP-3-deoxy-D-manno-octulosonate. CTP + 3-Deoxy-D-manno-octulosonate <=> Diphosphate + CMP-3-deoxy-D-manno-octulosonate (R03351, EC 2.7.7.38). Catalysed by 3-deoxy-manno-octulosonate cytidylyltransferase (CMP-KDO synthetase): kdsB (NCG89_01695).

Reaction sequence 3
1. 1,6-Anhydro-N-acetyl-beta-muramate => N-Acetylmuramic acid 6-phosphate. ATP + 1,6-Anhydro-N-acetyl-beta-muramate + H2O <=> ADP + N-Acetylmuramic acid 6-phosphate (R12755, EC 2.7.1.170). Catalysed by anhydro-N-acetylmuramic acid kinase: NCG89_07750.
2. N-Acetylmuramic acid 6-phosphate => N-Acetylmuramate. N-Acetylmuramic acid 6-phosphate + H2O <=> N-Acetylmuramate + Orthophosphate (R11785, EC 3.1.3.105). Catalysed by N-acetyl-D-muramate 6-phosphate phosphatase: gph (NCG89_16365).
3. N-Acetylmuramate => N-Acetylmuramic acid alpha-1-phosphate. N-Acetylmuramate + ATP <=> N-Acetylmuramic acid alpha-1-phosphate + ADP (R11024, EC 2.7.1.221). Catalysed by N-acetylmuramate 1-kinase: NCG89_03695.
4. N-Acetylmuramic acid alpha-1-phosphate => UDP-N-acetylmuramate. N-Acetylmuramic acid alpha-1-phosphate + UTP <=> UDP-N-acetylmuramate + Diphosphate (R11025, EC 2.7.7.99). Catalysed by N-acetyl-alpha-D-muramate 1-phosphate uridylyltransferase: NCG89_03690.

Reaction sequence 4 (genes listed for only part of it)
1. D-Glucose 1-phosphate => dTDP-glucose. Reaction R02328.
2. dTDP-glucose => dTDP-4-oxo-6-deoxy-D-glucose. dTDP-glucose <=> dTDP-4-oxo-6-deoxy-D-glucose + H2O (R06513, EC 4.2.1.46). Catalysed by dTDP-glucose 4,6-dehydratase: rfbB (NCG89_07305).
3. dTDP-4-oxo-6-deoxy-D-glucose <=> dTDP-4-dehydro-beta-L-rhamnose (R06514, EC 5.1.3.13). Catalysed by dTDP-4-dehydrorhamnose 3,5-epimerase: rfbC (NCG89_07300).
4. dTDP-4-dehydro-beta-L-rhamnose => dTDP-L-rhamnose. dTDP-L-rhamnose + NADP+ <=> dTDP-4-dehydro-beta-L-rhamnose + NADPH + H+ (R02777, EC 1.1.1.133). Catalysed by dTDP-4-dehydrorhamnose reductase: rfbD (NCG89_07295), NCG89_07430.

Reaction sequence 5 (genes listed for only part of it)
1. alpha-D-Glucose => alpha-D-Glucose 6-phosphate. ATP + alpha-D-Glucose <=> ADP + alpha-D-Glucose 6-phosphate (R01786, EC 2.7.1.2). Catalysed by glucokinase: glk (NCG89_06590).
2. alpha-D-Glucose 6-phosphate => D-Glucose 1-phosphate. Reaction R00959.
3. D-Glucose 1-phosphate => UDP-glucose. UTP + D-Glucose 1-phosphate <=> Diphosphate + UDP-glucose (R00289, EC 2.7.7.9). Catalysed by UTP--glucose-1-phosphate uridylyltransferase: galU (NCG89_07405).

Reaction sequence 6 (genes listed for only part of it)
1. D-Mannose => D-Mannose 6-phosphate. Reaction R01326.
2. D-Mannose 6-phosphate <=> D-Mannose 1-phosphate (R01818, EC 5.4.2.8). Catalysed by phosphomannomutase: NCG89_07400.
3. D-Mannose 1-phosphate => GDP-mannose. GTP + D-Mannose 1-phosphate <=> Diphosphate + GDP-mannose (R00885, EC 2.7.7.13). Catalysed by mannose-1-phosphate guanylyltransferase: NCG89_11520.

Further reactions
- Sedoheptulose 7-phosphate <=> D-glycero-beta-D-manno-Heptose 7-phosphate (R05645, EC 5.3.1.28). Catalysed by D-sedoheptulose 7-phosphate isomerase: NCG89_05795.
- UDP-N-acetyl-alpha-D-glucosamine => UDP-N-acetyl-2-amino-2-deoxy-D-glucuronate. UDP-N-acetyl-alpha-D-glucosamine + 2 NAD+ + H2O <=> UDP-N-acetyl-2-amino-2-deoxy-D-glucuronate + 2 NADH + 2 H+ (R00421, EC 1.1.1.136). Catalysed by UDP-N-acetyl-D-glucosamine dehydrogenase: NCG89_05590.
- Sedoheptulose 7-phosphate <=> D-glycero-alpha-D-manno-Heptose 7-phosphate (R09769, EC 5.3.1.28). Catalysed by D-sedoheptulose 7-phosphate isomerase: NCG89_05795.
- UDP-glucose => UDP-glucuronate. UDP-glucose + H2O + 2 NAD+ <=> UDP-glucuronate + 2 NADH + 2 H+ (R00286, EC 1.1.1.22). Catalysed by UDPglucose 6-dehydrogenase: NCG89_11515.
- UDP-N-acetyl-alpha-D-glucosamine <=> UDP-N-acetyl-D-mannosamine (R00420, EC 5.1.3.14). Catalysed by UDP-N-acetylglucosamine 2-epimerase (non-hydrolysing): NCG89_05595.
- alpha-D-Glucose 6-phosphate <=> D-Fructose 6-phosphate (R13199, EC 5.3.1.9). Catalysed by glucose-6-phosphate isomerase: pgi (NCG89_07390).
- N-Acetyl-D-glucosamine => N-Acetyl-alpha-D-glucosamine 1-phosphate. N-Acetyl-D-glucosamine + ATP <=> N-Acetyl-alpha-D-glucosamine 1-phosphate + ADP (R08968, EC 2.7.1.162, 2.7.1.-). Catalysed by N-acetylmuramate 1-kinase: NCG89_03695.
- D-Fructose => D-Fructose 6-phosphate. ATP + D-Fructose <=> ADP + D-Fructose 6-phosphate (R00760, EC 2.7.1.4). Catalysed by fructokinase: NCG89_05565.

This pathway is Biosynthesis of nucleotide sugars - Spongiibacter taiwanensis.
KEGG pathway staw01250
Class: Pathway map

Modules complete in this genome
- CMP-KDO biosynthesis, ribulose-5P => CMP-KDO (M00063)
- UDP-GlcNAc biosynthesis, prokaryotes, Fru-6P => UDP-GlcNAc (M00909)
- UDP-MurNAc biosynthesis, Fru-6P => UDP-MurNAc (M00995)
- UDP-MurNAc biosynthesis, anhMurNAc => UDP-MurNAc (M00996)
